Pathway: Carbon metabolism - Mycolicibacterium farcinogenes
KEGG pathway mfg01200
Organism: Mycolicibacterium farcinogenes (Prokaryotes > Bacteria > Actinomycetota > Mycolicibacterium)
Derived from the reference map by orthology, which does not show that the pathway is active here.
Class: Pathway map

Carbon metabolism is the most basic aspect of life. This map presents an overall view of central carbon metabolism, where the number of carbons is shown for each compound denoted by a circle, excluding a cofactor (CoA, CoM, THF, or THMPT) that is replaced by an asterisk. The map contains carbon utilization pathways of glycolysis (map00010), pentose phosphate pathway (map00030), and citrate cycle (map00020), and six known carbon fixation pathways (map00710 and map00720) as well as some pathways of methane metabolism (map00680). The six carbon fixation pathways are: (1) reductive pentose phosphate cycle (Calvin cycle) in plants and cyanobacteria that perform oxygenic photosynthesis, (2) reductive citrate cycle in photosynthetic green sulfur bacteria and some chemolithoautotrophs, (3) 3-hydroxypropionate bi-cycle in photosynthetic green nonsulfur bacteria, two variants of 4-hydroxybutyrate pathways in Crenarchaeota called (4) hydroxypropionate-hydroxybutyrate cycle and (5) dicarboxylate-hydroxybutyrate cycle, and (6) reductive acetyl-CoA pathway in methanogenic bacteria.

Pentose phosphate pathway (Pentose phosphate cycle) (module M00004, complete in this genome):
(1) beta-D-Glucose 6-phosphate => D-Glucono-1,5-lactone 6-phosphate. beta-D-Glucose 6-phosphate + NADP+ <=> D-Glucono-1,5-lactone 6-phosphate + NADPH + H+ (R02736, EC 1.1.1.363, 1.1.1.49). Catalysed by glucose-6-phosphate 1-dehydrogenase: zwf (K6L26_17935). Alternatively: beta-D-Glucose 6-phosphate + NAD+ <=> D-Glucono-1,5-lactone 6-phosphate + NADH + H+ (R10907, EC 1.1.1.363). Catalysed by glucose-6-phosphate 1-dehydrogenase: zwf.
(2) D-Glucono-1,5-lactone 6-phosphate => 6-Phospho-D-gluconate. D-Glucono-1,5-lactone 6-phosphate + H2O <=> 6-Phospho-D-gluconate (R02035, EC 3.1.1.31). Catalysed by 6-phosphogluconolactonase: pgl (K6L26_17945).
(3) 6-Phospho-D-gluconate => D-Ribulose 5-phosphate. 6-Phospho-D-gluconate + NADP+ <=> D-Ribulose 5-phosphate + CO2 + NADPH + H+ (R01528, EC 1.1.1.44). Catalysed by 6-phosphogluconate dehydrogenase: gnd (K6L26_01250), gndA (K6L26_15380). Alternatively: 6-Phospho-D-gluconate + NAD+ <=> D-Ribulose 5-phosphate + CO2 + NADH + H+ (R10221, EC 1.1.1.343). Catalysed by 6-phosphogluconate dehydrogenase: gnd, gndA.
(4) D-Ribulose 5-phosphate <=> D-Xylulose 5-phosphate (R01529, EC 5.1.3.1). Catalysed by ribulose-phosphate 3-epimerase: rpe (K6L26_18125).
(5) From the product of step 3: D-Ribulose 5-phosphate <=> D-Ribose 5-phosphate. D-Ribose 5-phosphate <=> D-Ribulose 5-phosphate (R01056, EC 5.3.1.6). Catalysed by ribose 5-phosphate isomerase B: K6L26_11925, K6L26_27870.
(6) D-Ribose 5-phosphate + D-Xylulose 5-phosphate <=> Sedoheptulose 7-phosphate + D-Glyceraldehyde 3-phosphate. Sedoheptulose 7-phosphate + D-Glyceraldehyde 3-phosphate <=> D-Ribose 5-phosphate + D-Xylulose 5-phosphate (R01641, EC 2.2.1.1). Catalysed by transketolase: K6L26_10750, K6L26_10755, tkt (K6L26_17925).
(7) Sedoheptulose 7-phosphate + D-Glyceraldehyde 3-phosphate <=> D-Erythrose 4-phosphate + D-Fructose 6-phosphate (R08575, EC 2.2.1.2). Catalysed by transaldolase: tal (K6L26_17930).
(8) D-Erythrose 4-phosphate + D-Xylulose 5-phosphate <=> D-Fructose 6-phosphate + D-Glyceraldehyde 3-phosphate. D-Fructose 6-phosphate + D-Glyceraldehyde 3-phosphate <=> D-Erythrose 4-phosphate + D-Xylulose 5-phosphate (R01067, EC 2.2.1.1). Catalysed by transketolase: K6L26_10750, K6L26_10755, tkt.
(9) D-Fructose 6-phosphate <=> alpha-D-Glucose 6-phosphate. alpha-D-Glucose 6-phosphate <=> D-Fructose 6-phosphate (R13199, EC 5.3.1.9). Catalysed by glucose-6-phosphate isomerase: pgi (K6L26_07575).
(10) alpha-D-Glucose 6-phosphate <=> beta-D-Glucose 6-phosphate (R02739, EC 5.3.1.9). Catalysed by glucose-6-phosphate isomerase: pgi.

Glycolysis (Embden-Meyerhof pathway), glucose => pyruvate (module M00001, complete in this genome):
(1) alpha-D-Glucose => alpha-D-Glucose 6-phosphate. ATP + alpha-D-Glucose <=> ADP + alpha-D-Glucose 6-phosphate (R01786, EC 2.7.1.2). Catalysed by glucokinase: K6L26_25705. Alternatively: Polyphosphate + alpha-D-Glucose <=> Polyphosphate + alpha-D-Glucose 6-phosphate (R02189, EC 2.7.1.63). Catalysed by polyphosphate glucokinase: K6L26_19245.
(2) alpha-D-Glucose 6-phosphate <=> D-Fructose 6-phosphate. Reaction R13199 (pgi), as in step 9 of module M00004.
(3) D-Fructose 6-phosphate => D-Fructose 1,6-bisphosphate. ATP + D-Fructose 6-phosphate <=> ADP + D-Fructose 1,6-bisphosphate (R00756, EC 2.7.1.11). Catalysed by ATP-dependent phosphofructokinase / diphosphate-dependent phosphofructokinase: K6L26_20965.
(4) D-Fructose 1,6-bisphosphate <=> Glycerone phosphate + D-Glyceraldehyde 3-phosphate (R01068, EC 4.1.2.13). Catalysed by fructose-bisphosphate aldolase, class I: K6L26_15875; fructose-bisphosphate aldolase, class II: fbaA (K6L26_28145).
(5) Glycerone phosphate <=> D-Glyceraldehyde 3-phosphate. D-Glyceraldehyde 3-phosphate <=> Glycerone phosphate (R01015, EC 5.3.1.1). Catalysed by triosephosphate isomerase (TIM): tpiA (K6L26_18020).
(6) D-Glyceraldehyde 3-phosphate <=> 3-Phospho-D-glyceroyl phosphate. D-Glyceraldehyde 3-phosphate + Orthophosphate + NAD+ <=> 3-Phospho-D-glyceroyl phosphate + NADH + H+ (R01061, EC 1.2.1.12). Catalysed by glyceraldehyde 3-phosphate dehydrogenase (phosphorylating): gap (K6L26_18030), K6L26_29285.
(7) 3-Phospho-D-glyceroyl phosphate <=> 3-Phospho-D-glycerate. ATP + 3-Phospho-D-glycerate <=> ADP + 3-Phospho-D-glyceroyl phosphate (R01512, EC 2.7.2.3). Catalysed by phosphoglycerate kinase: K6L26_18025.
(8) 3-Phospho-D-glycerate <=> 2-Phospho-D-glycerate. 2-Phospho-D-glycerate <=> 3-Phospho-D-glycerate (R01518, EC 5.4.2.11). Catalysed by 2,3-bisphosphoglycerate-dependent phosphoglycerate mutase: K6L26_26925.
(9) 2-Phospho-D-glycerate <=> Phosphoenolpyruvate. 2-Phospho-D-glycerate <=> Phosphoenolpyruvate + H2O (R00658, EC 4.2.1.11). Catalysed by enolase 1/2/3: eno (K6L26_08260).
(10) Phosphoenolpyruvate => Pyruvate. ATP + Pyruvate <=> ADP + Phosphoenolpyruvate (R00200, EC 2.7.1.40). Catalysed by pyruvate kinase: pyk (K6L26_17295).

Citrate cycle (TCA cycle, Krebs cycle) (module M00009, complete in this genome):
(1) Acetyl-CoA + Oxaloacetate <=> Citrate. Citrate + CoA <=> Acetyl-CoA + H2O + Oxaloacetate (R00351, EC 2.3.3.1, 2.3.3.5). Catalysed by citrate synthase: K6L26_06900, K6L26_06920; 2-methylcitrate synthase: K6L26_11720.
(2) Citrate => Isocitrate. Citrate <=> cis-Aconitate + H2O (R01325, EC 4.2.1.3). Catalysed by aconitate hydratase A / 2-methylisocitrate dehydratase: K6L26_17760. Then: Isocitrate <=> cis-Aconitate + H2O (R01900, EC 4.2.1.3). Catalysed by aconitate hydratase A / 2-methylisocitrate dehydratase: K6L26_17760. Alternatively: Citrate <=> Isocitrate (R01324, EC 4.2.1.3). Catalysed by aconitate hydratase A / 2-methylisocitrate dehydratase: K6L26_17760.
(3) Isocitrate => 2-Oxoglutarate. Isocitrate + NADP+ <=> Oxalosuccinate + NADPH + H+ (R01899, EC 1.1.1.42). Catalysed by isocitrate dehydrogenase: K6L26_24250. Then: Oxalosuccinate <=> 2-Oxoglutarate + CO2 (R00268, EC 1.1.1.42). Catalysed by isocitrate dehydrogenase: K6L26_24250. Alternatively: Isocitrate + NADP+ <=> 2-Oxoglutarate + CO2 + NADPH + H+ (R00267, EC 1.1.1.42). Catalysed by isocitrate dehydrogenase: K6L26_24250.
(4) 2-Oxoglutarate + Enzyme N6-(lipoyl)lysine => [Dihydrolipoyllysine-residue succinyltransferase] S-succinyldihydrolipoyllysine. 2-Oxoglutarate + Thiamin diphosphate <=> 3-Carboxy-1-hydroxypropyl-ThPP + CO2 (R00621, EC 1.2.4.2). Catalysed by multifunctional 2-oxoglutarate metabolism enzyme: K6L26_09840. Then: 3-Carboxy-1-hydroxypropyl-ThPP + Enzyme N6-(lipoyl)lysine <=> [Dihydrolipoyllysine-residue succinyltransferase] S-succinyldihydrolipoyllysine + Thiamin diphosphate (R03316, EC 1.2.4.2). Catalysed by multifunctional 2-oxoglutarate metabolism enzyme: K6L26_09840. Alternatively: 2-Oxoglutarate + Enzyme N6-(lipoyl)lysine <=> [Dihydrolipoyllysine-residue succinyltransferase] S-succinyldihydrolipoyllysine + CO2 (R01700, EC 1.2.4.2). Catalysed by multifunctional 2-oxoglutarate metabolism enzyme: K6L26_09840.
(5) [Dihydrolipoyllysine-residue succinyltransferase] S-succinyldihydrolipoyllysine => Succinyl-CoA + Enzyme N6-(dihydrolipoyl)lysine. Succinyl-CoA + Enzyme N6-(dihydrolipoyl)lysine <=> CoA + [Dihydrolipoyllysine-residue succinyltransferase] S-succinyldihydrolipoyllysine (R02570, EC 2.3.1.61). Catalysed by multifunctional 2-oxoglutarate metabolism enzyme: K6L26_09840.
(6) Enzyme N6-(dihydrolipoyl)lysine => Enzyme N6-(lipoyl)lysine. Enzyme N6-(dihydrolipoyl)lysine + NAD+ <=> Enzyme N6-(lipoyl)lysine + NADH + H+ (R07618, EC 1.8.1.4). Catalysed by dihydrolipoyl dehydrogenase: lpdA (K6L26_27075).
Alternative to steps 4-5: 2-Oxoglutarate <=> Succinyl-CoA. 2 Reduced ferredoxin + Succinyl-CoA + CO2 + 2 H+ <=> 2 Oxidized ferredoxin + 2-Oxoglutarate + CoA (R01197, EC 1.2.7.11, 1.2.7.3). Catalysed by 2-oxoglutarate/2-oxoacid ferredoxin oxidoreductase subunit alpha: K6L26_12030; 2-oxoglutarate/2-oxoacid ferredoxin oxidoreductase subunit beta: K6L26_12035.
(7) Succinyl-CoA <=> Succinate. ATP + Succinate + CoA <=> ADP + Orthophosphate + Succinyl-CoA (R00405, EC 6.2.1.5). Catalysed by succinyl-CoA synthetase alpha subunit: sucD (K6L26_07665); succinyl-CoA synthetase beta subunit: sucC (K6L26_07660).
(8) Succinate <=> Fumarate. Quinone + Succinate <=> Hydroquinone + Fumarate (R02164, EC 1.3.5.1). Catalysed by succinate dehydrogenase flavoprotein subunit: sdhA (K6L26_24120), K6L26_29755; succinate dehydrogenase iron-sulfur subunit: K6L26_24125, K6L26_29760; succinate dehydrogenase cytochrome b subunit: sdhC (K6L26_24110); succinate dehydrogenase membrane anchor subunit: K6L26_24115.
(9) Fumarate <=> (S)-Malate. (S)-Malate <=> Fumarate + H2O (R01082, EC 4.2.1.2). Catalysed by fumarate hydratase, class I: K6L26_18600; fumarate hydratase, class II: K6L26_08980.
(10) (S)-Malate => Oxaloacetate. (S)-Malate + NAD+ <=> Oxaloacetate + NADH + H+ (R00342, EC 1.1.1.37). Catalysed by malate dehydrogenase: K6L26_23415. Alternatively: (S)-Malate + Quinone <=> Oxaloacetate + Hydroquinone (R00361, EC 1.1.5.4). Catalysed by malate dehydrogenase (quinone): mqo (K6L26_19950).

Methylcitrate cycle (module M00982, complete in this genome):
(1) Oxaloacetate + Propanoyl-CoA <=> 2-Methylcitrate. 2-Methylcitrate + CoA <=> Propanoyl-CoA + Oxaloacetate + H2O (R00931, EC 2.3.3.5). Catalysed by 2-methylcitrate synthase: K6L26_11720.
(2) 2-Methylcitrate => 2-Methyl-trans-aconitate. Reaction R11263. No gene is listed for this step.
(3) 2-Methyl-trans-aconitate => (Z)-But-2-ene-1,2,3-tricarboxylate. Reaction R11264. No gene is listed for this step.
Alternative to steps 2-3: 2-Methylcitrate => (Z)-But-2-ene-1,2,3-tricarboxylate. 2-Methylcitrate <=> (Z)-But-2-ene-1,2,3-tricarboxylate + H2O (R04424, EC 4.2.1.79). Catalysed by 2-methylcitrate dehydratase: K6L26_11710.
(4) (Z)-But-2-ene-1,2,3-tricarboxylate <=> (2S,3R)-3-Hydroxybutane-1,2,3-tricarboxylate. (2S,3R)-3-Hydroxybutane-1,2,3-tricarboxylate <=> (Z)-But-2-ene-1,2,3-tricarboxylate + H2O (R04425, EC 4.2.1.99). Catalysed by aconitate hydratase A / 2-methylisocitrate dehydratase: K6L26_17760.
(5) (2S,3R)-3-Hydroxybutane-1,2,3-tricarboxylate <=> Succinate. (2S,3R)-3-Hydroxybutane-1,2,3-tricarboxylate <=> Pyruvate + Succinate (R00409, EC 4.1.3.30). Catalysed by isocitrate/methylisocitrate lyase: aceA (K6L26_15080), aceA (K6L26_27050); methylisocitrate lyase: prpB (K6L26_11715).
(6) Succinate <=> Fumarate. Reaction R02164 (sdhA, K6L26_29755, K6L26_24125, K6L26_29760, sdhC, K6L26_24115), as in step 8 of module M00009.
(7) Fumarate <=> (S)-Malate. Reaction R01082 (K6L26_18600, K6L26_08980), as in step 9 of module M00009.
(8) (S)-Malate => Oxaloacetate. Reaction R00342 (K6L26_23415), as in step 10 of module M00009. Alternatively: Reaction R00361 (mqo), as in step 10 of module M00009.

Glyoxylate cycle (module M00012, complete in this genome):
(1) Acetyl-CoA + Oxaloacetate <=> Citrate. Reaction R00351 (K6L26_06900, K6L26_06920, K6L26_11720), as in step 1 of module M00009.
(2) Citrate => cis-Aconitate. Reaction R01325 (K6L26_17760), as in step 2 of module M00009.
(3) cis-Aconitate => Isocitrate. Reaction R01900 (K6L26_17760), as in step 2 of module M00009.
(4) Isocitrate => Glyoxylate. Isocitrate <=> Succinate + Glyoxylate (R00479, EC 4.1.3.1). Catalysed by isocitrate/methylisocitrate lyase: aceA.
(5) Acetyl-CoA + Glyoxylate <=> (S)-Malate. (S)-Malate + CoA <=> Acetyl-CoA + H2O + Glyoxylate (R00472, EC 2.3.3.9). Catalysed by malate synthase: K6L26_15345.
(6) (S)-Malate <=> Oxaloacetate. Reaction R00342 (K6L26_23415), as in step 10 of module M00009.

Glycine cleavage system (module M00621, complete in this genome):
(1) Glycine + Lipoylprotein <=> [Protein]-S8-aminomethyldihydrolipoyllysine + CO2 (R03425, EC 1.4.4.2). Catalysed by glycine cleavage system P protein (glycine dehydrogenase): gcvP (K6L26_15335).
(2) [Protein]-S8-aminomethyldihydrolipoyllysine + Tetrahydrofolate <=> Dihydrolipoylprotein + 5,10-Methylenetetrahydrofolate + Ammonia (R04125, EC 2.1.2.10). Catalysed by glycine cleavage system T protein (aminomethyltransferase): gcvT (K6L26_13385).
(3) Dihydrolipoylprotein => Lipoylprotein. Dihydrolipoylprotein + NAD+ <=> Lipoylprotein + NADH + H+ (R03815, EC 1.8.1.4). Catalysed by dihydrolipoyl dehydrogenase: lpdA.
(4) From the substrate of step 2: Glycine + Tetrahydrofolate => Ammonia + 5,10-Methylenetetrahydrofolate. Glycine + Tetrahydrofolate + NAD+ <=> 5,10-Methylenetetrahydrofolate + Ammonia + CO2 + NADH + H+ (R01221, EC 1.4.1.27). Catalysed by glycine cleavage system P protein (glycine dehydrogenase): gcvP; dihydrolipoyl dehydrogenase: lpdA; glycine cleavage system T protein (aminomethyltransferase): gcvT; glycine cleavage system H protein: gcvH (K6L26_15310).

Serine biosynthesis, glycerate-3P => serine (module M00020, complete in this genome):
(1) 3-Phospho-D-glycerate => 3-Phosphonooxypyruvate. 3-Phospho-D-glycerate + NAD+ <=> 3-Phosphonooxypyruvate + NADH + H+ (R01513, EC 1.1.1.95). Catalysed by D-3-phosphoglycerate dehydrogenase / 2-oxoglutarate reductase: serA (K6L26_20905).
(2) 3-Phosphonooxypyruvate => O-Phospho-L-serine. O-Phospho-L-serine + 2-Oxoglutarate <=> 3-Phosphonooxypyruvate + L-Glutamate (R04173, EC 2.6.1.52). Catalysed by phosphoserine aminotransferase: serC (K6L26_06855).
(3) O-Phospho-L-serine => L-Serine. O-Phospho-L-serine + H2O <=> L-Serine + Orthophosphate (R00582, EC 3.1.3.3). Catalysed by phosphoserine phosphatase: serB (K6L26_21150).

Propanoyl-CoA metabolism, propanoyl-CoA => succinyl-CoA (module M00741, complete in this genome):
(1) Propanoyl-CoA => (S)-Methylmalonyl-CoA. ATP + Propanoyl-CoA + HCO3- <=> ADP + Orthophosphate + (S)-Methylmalonyl-CoA (R01859, EC 6.4.1.3). Catalysed by acetyl-CoA/propionyl-CoA/long-chain acyl-CoA carboxylase, biotin carboxylase, biotin carboxyl carrier protein: K6L26_23405; acetyl-CoA/propionyl-CoA carboxylase carboxyl transferase subunit: K6L26_13120; propionyl-CoA/long-chain acyl-CoA carboxylase carboxyl transferase subunit: K6L26_23360; acyl-CoA carboxylase epsilon subunit: K6L26_23365.
(2) (S)-Methylmalonyl-CoA => (R)-Methylmalonyl-CoA. (R)-Methylmalonyl-CoA <=> (S)-Methylmalonyl-CoA (R02765, EC 5.1.99.1). Catalysed by methylmalonyl-CoA/ethylmalonyl-CoA epimerase: mce (K6L26_10520).
(3) (R)-Methylmalonyl-CoA <=> Succinyl-CoA (R00833, EC 5.4.99.2). Catalysed by methylmalonyl-CoA mutase: scpA (K6L26_17685), mutA (K6L26_17690); methylmalonyl-CoA mutase, N-terminal domain: K6L26_10780; methylmalonyl-CoA mutase, C-terminal domain: K6L26_10785.

Phosphate acetyltransferase-acetate kinase pathway, acetyl-CoA => acetate (module M00579, complete in this genome):
(1) Acetyl-CoA <=> Acetyl phosphate. Acetyl-CoA + Orthophosphate <=> CoA + Acetyl phosphate (R00230, EC 2.3.1.8). Catalysed by phosphate acetyltransferase: pta (K6L26_27980).
(2) Acetyl phosphate <=> Acetate. ATP + Acetate <=> ADP + Acetyl phosphate (R00315, EC 2.7.2.1). Catalysed by acetate kinase: K6L26_27975.

Reductive pentose phosphate cycle (Calvin cycle) (module M00165, partly present):
(1) CO2 + D-Ribulose 1,5-bisphosphate => 3-Phospho-D-glycerate. Reaction R00024. No gene is listed for this step.
(2) 3-Phospho-D-glycerate <=> 3-Phospho-D-glyceroyl phosphate. Reaction R01512 (K6L26_18025), as in step 7 of module M00001.
(3) 3-Phospho-D-glyceroyl phosphate <=> D-Glyceraldehyde 3-phosphate. Reaction R01061 (gap, K6L26_29285), as in step 6 of module M00001.
(4) D-Glyceraldehyde 3-phosphate <=> Glycerone phosphate. Reaction R01015 (tpiA), as in step 5 of module M00001.
(5) D-Glyceraldehyde 3-phosphate + Glycerone phosphate <=> D-Fructose 1,6-bisphosphate. Reaction R01068 (K6L26_15875, fbaA), as in step 4 of module M00001.
(6) D-Fructose 1,6-bisphosphate => D-Fructose 6-phosphate. D-Fructose 1,6-bisphosphate + H2O <=> D-Fructose 6-phosphate + Orthophosphate (R00762, EC 3.1.3.11). Catalysed by fructose-1,6-bisphosphatase II: glpX (K6L26_08985).
(7) D-Fructose 6-phosphate + D-Glyceraldehyde 3-phosphate <=> D-Erythrose 4-phosphate + D-Xylulose 5-phosphate. Reaction R01067 (K6L26_10750, K6L26_10755, tkt), as in step 8 of module M00004.
(8) D-Erythrose 4-phosphate + Glycerone phosphate => Sedoheptulose 1,7-bisphosphate. Sedoheptulose 1,7-bisphosphate <=> Glycerone phosphate + D-Erythrose 4-phosphate (R01829, EC 4.1.2.13). Catalysed by fructose-bisphosphate aldolase, class I: K6L26_15875; fructose-bisphosphate aldolase, class II: fbaA.
(9) From the product of step 7: D-Erythrose 4-phosphate + D-Fructose 6-phosphate <=> Sedoheptulose 7-phosphate + D-Glyceraldehyde 3-phosphate. Reaction R08575 (tal), as in step 7 of module M00004.
(10) From the product of step 8: Sedoheptulose 1,7-bisphosphate => Sedoheptulose 7-phosphate. Reaction R01845. No gene is listed for this step.
(11) Sedoheptulose 7-phosphate + D-Glyceraldehyde 3-phosphate <=> D-Ribose 5-phosphate + D-Xylulose 5-phosphate. Reaction R01641 (K6L26_10750, K6L26_10755, tkt), as in step 6 of module M00004.
(12) D-Ribose 5-phosphate <=> D-Ribulose 5-phosphate. Reaction R01056 (K6L26_11925, K6L26_27870), as in step 5 of module M00004.
(13) From the product of step 11: D-Xylulose 5-phosphate <=> D-Ribulose 5-phosphate. Reaction R01529 (rpe), as in step 4 of module M00004.
(14) D-Ribulose 5-phosphate => D-Ribulose 1,5-bisphosphate. Reaction R01523. No gene is listed for this step.

Reductive citrate cycle (Arnon-Buchanan cycle) (module M00173, partly present):
(1) Acetyl-CoA <=> Pyruvate. 2 Reduced ferredoxin + Acetyl-CoA + CO2 + 2 H+ <=> 2 Oxidized ferredoxin + Pyruvate + CoA (R01196, EC 1.2.7.11). Catalysed by 2-oxoglutarate/2-oxoacid ferredoxin oxidoreductase subunit alpha: K6L26_12030; 2-oxoglutarate/2-oxoacid ferredoxin oxidoreductase subunit beta: K6L26_12035.
(2) Pyruvate => Phosphoenolpyruvate. Reaction R00199 or R00206. No gene is listed for this step.
(3) Phosphoenolpyruvate => Oxaloacetate. Orthophosphate + Oxaloacetate <=> H2O + Phosphoenolpyruvate + CO2 (R00345, EC 4.1.1.31). Catalysed by phosphoenolpyruvate carboxylase: ppc (K6L26_17975).
Alternative to steps 2-3: Pyruvate => Oxaloacetate. ATP + Pyruvate + HCO3- <=> ADP + Orthophosphate + Oxaloacetate (R00344, EC 6.4.1.1). Catalysed by pyruvate carboxylase: K6L26_20735, K6L26_29370.
(4) Oxaloacetate <=> (S)-Malate. Reaction R00342 (K6L26_23415), as in step 10 of module M00009.
(5) (S)-Malate <=> Fumarate. Reaction R01082 (K6L26_18600, K6L26_08980), as in step 9 of module M00009.
(6) Fumarate <=> Succinate. Reaction R02164 (sdhA, K6L26_29755, K6L26_24125, K6L26_29760, sdhC, K6L26_24115), as in step 8 of module M00009.
(7) Succinate <=> Succinyl-CoA. Reaction R00405 (sucD, sucC), as in step 7 of module M00009.
(8) Succinyl-CoA <=> 2-Oxoglutarate. Reaction R01197 (K6L26_12030, K6L26_12035), as in the alternative to steps 4-5 of module M00009.
(9) 2-Oxoglutarate <=> Isocitrate. Reaction R00267 (K6L26_24250), as in step 3 of module M00009.
(10) Isocitrate => cis-Aconitate. Reaction R01900 (K6L26_17760), as in step 2 of module M00009.
(11) cis-Aconitate => Citrate. Reaction R01325 (K6L26_17760), as in step 2 of module M00009.
(12) Citrate => (3S)-Citryl-CoA. Reaction R01322. No gene is listed for this step.
(13) (3S)-Citryl-CoA => Oxaloacetate + Acetyl-CoA. Reaction R00354. No gene is listed for this step.

Further reactions:
Acetyl-CoA => Malonyl-CoA. ATP + Acetyl-CoA + HCO3- <=> ADP + Orthophosphate + Malonyl-CoA (R00742, EC 6.4.1.2). Catalysed by acetyl-CoA carboxylase biotin carboxyl carrier protein: K6L26_22840; acetyl-CoA/propionyl-CoA/long-chain acyl-CoA carboxylase, biotin carboxylase, biotin carboxyl carrier protein: K6L26_23405; acetyl-CoA/propionyl-CoA carboxylase carboxyl transferase subunit: K6L26_13120.
3-Hydroxypropionyl-CoA => Propenoyl-CoA. 3-Hydroxypropionyl-CoA <=> Propenoyl-CoA + H2O (R03045, EC 4.2.1.17). Catalysed by 3-hydroxyacyl-CoA dehydrogenase / enoyl-CoA hydratase / 3-hydroxybutyryl-CoA epimerase: K6L26_06680.
2-Methylfumaryl-CoA <=> 3-Methylfumaryl-CoA (R09283, EC 5.4.1.3). Catalysed by 2-methylfumaryl-CoA isomerase: K6L26_20530.
Crotonoyl-CoA <=> (S)-3-Hydroxybutanoyl-CoA. (S)-3-Hydroxybutanoyl-CoA <=> Crotonoyl-CoA + H2O (R03026, EC 4.2.1.17). Catalysed by 3-hydroxyacyl-CoA dehydrogenase / enoyl-CoA hydratase / 3-hydroxybutyryl-CoA epimerase: K6L26_06680.
(S)-3-Hydroxybutanoyl-CoA <=> Acetoacetyl-CoA. (S)-3-Hydroxybutanoyl-CoA + NAD+ <=> Acetoacetyl-CoA + NADH + H+ (R01975, EC 1.1.1.35). Catalysed by 3-hydroxyacyl-CoA dehydrogenase / enoyl-CoA hydratase / 3-hydroxybutyryl-CoA epimerase: K6L26_06680.
Acetoacetyl-CoA <=> Acetyl-CoA. 2 Acetyl-CoA <=> CoA + Acetoacetyl-CoA (R00238, EC 2.3.1.16, 2.3.1.9). Catalysed by acetyl-CoA C-acetyltransferase: K6L26_05520, K6L26_05605, K6L26_05805, K6L26_06675, K6L26_07695, K6L26_08800, K6L26_10525, K6L26_10835, K6L26_13765, K6L26_15500, K6L26_21675, K6L26_21750, K6L26_22915, K6L26_29900.
(2S)-Ethylmalonyl-CoA <=> (2R)-Ethylmalonyl-CoA (R09979, EC 5.1.99.1). Catalysed by methylmalonyl-CoA/ethylmalonyl-CoA epimerase: mce.
Hydrogen peroxide => Oxygen. 2 Hydrogen peroxide <=> Oxygen + 2 H2O (R00009, EC 1.11.1.6). Catalysed by catalase: K6L26_18170, K6L26_24465.
Glycine => L-Serine. 5,10-Methylenetetrahydrofolate + Glycine + H2O <=> Tetrahydrofolate + L-Serine (R00945, EC 2.1.2.1). Catalysed by glycine hydroxymethyltransferase: K6L26_08935.
(S)-Malate <=> Pyruvate. (S)-Malate + NAD+ <=> Pyruvate + CO2 + NADH + H+ (R00214, EC 1.1.1.38). Catalysed by malate dehydrogenase (oxaloacetate-decarboxylating): K6L26_09810.
5,10-Methylenetetrahydromethanopterin => 5-Methyl-5,6,7,8-tetrahydromethanopterin. 5,10-Methylenetetrahydromethanopterin + Reduced coenzyme F420 <=> 5-Methyl-5,6,7,8-tetrahydromethanopterin + Coenzyme F420 (R04464, EC 1.5.98.2). Catalysed by 5,10-methylenetetrahydromethanopterin reductase: K6L26_28525.
Acetate => Acetyl-CoA. ATP + Acetate + CoA <=> AMP + Diphosphate + Acetyl-CoA (R00235, EC 6.2.1.1). Catalysed by acetyl-CoA synthetase: acs (K6L26_04540), K6L26_07015.
10-Formyltetrahydrofolate => 5,10-Methenyltetrahydrofolate. 5,10-Methenyltetrahydrofolate + H2O <=> 10-Formyltetrahydrofolate + H+ (R01655, EC 3.5.4.9). Catalysed by methylenetetrahydrofolate dehydrogenase (NADP+) / methenyltetrahydrofolate cyclohydrolase: K6L26_24285, K6L26_30915.
5,10-Methenyltetrahydrofolate => 5,10-Methylenetetrahydrofolate. 5,10-Methylenetetrahydrofolate + NADP+ <=> 5,10-Methenyltetrahydrofolate + NADPH (R01220, EC 1.5.1.5). Catalysed by methylenetetrahydrofolate dehydrogenase (NADP+) / methenyltetrahydrofolate cyclohydrolase: K6L26_24285, K6L26_30915.
Propanoyl-CoA => Propenoyl-CoA. Propanoyl-CoA + Oxygen <=> Propenoyl-CoA + Hydrogen peroxide (R12356, EC 1.3.3.6). Catalysed by acyl-CoA oxidase: K6L26_12715.
3-Oxopropanoate => Acetyl-CoA. 3-Oxopropanoate + CoA + NAD+ <=> Acetyl-CoA + CO2 + NADH + H+ (R00705, EC 1.2.1.18, 1.2.1.27). Catalysed by malonate-semialdehyde dehydrogenase (acetylating) / methylmalonate-semialdehyde dehydrogenase: K6L26_20550, K6L26_25150.
3-Oxopropanoate => Acetyl-CoA. 3-Oxopropanoate + CoA + NADP+ <=> Acetyl-CoA + CO2 + NADPH + H+ (R00706, EC 1.2.1.18). Catalysed by malonate-semialdehyde dehydrogenase (acetylating) / methylmalonate-semialdehyde dehydrogenase: K6L26_20550, K6L26_25150.
O-Acetyl-L-serine + Hydrogen sulfide => L-Cysteine. O-Acetyl-L-serine + Hydrogen sulfide <=> L-Cysteine + Acetate (R00897, EC 2.5.1.47). Catalysed by cysteine synthase: K6L26_04455.
D-Ribose 5-phosphate <=> 5-Phospho-alpha-D-ribose 1-diphosphate. ATP + D-Ribose 5-phosphate <=> AMP + 5-Phospho-alpha-D-ribose 1-diphosphate (R01049, EC 2.7.6.1). Catalysed by ribose-phosphate pyrophosphokinase: K6L26_08185.
Pyruvate => Acetyl-CoA. Pyruvate + CoA + NAD+ <=> Acetyl-CoA + CO2 + NADH + H+ (R00209, EC 1.2.1.104). Catalysed by pyruvate dehydrogenase E1 component: aceE (K6L26_13150); dihydrolipoyl dehydrogenase: lpdA; pyruvate dehydrogenase E2 component (dihydrolipoyllysine-residue acetyltransferase): sucB (K6L26_13355).
Butanoyl-CoA => Crotonoyl-CoA. Butanoyl-CoA + FAD <=> FADH2 + Crotonoyl-CoA (R01175, EC 1.3.3.6). Catalysed by acyl-CoA oxidase: K6L26_12715.
(S)-3-Hydroxybutanoyl-CoA <=> Acetoacetyl-CoA. (S)-3-Hydroxybutanoyl-CoA + NADP+ <=> Acetoacetyl-CoA + NADPH + H+ (R01976, EC 1.1.1.157). Catalysed by 3-hydroxybutyryl-CoA dehydrogenase: K6L26_27045.
2-Oxoglutarate => Succinyl-CoA. 2-Oxoglutarate + CoA + NAD+ <=> Succinyl-CoA + CO2 + NADH + H+ (R08549, EC 1.2.1.105). Catalysed by dihydrolipoyl dehydrogenase: lpdA; multifunctional 2-oxoglutarate metabolism enzyme: K6L26_09840.
alpha-D-Glucose 6-phosphate <=> beta-D-Fructose 6-phosphate (R02740, EC 5.3.1.9). Catalysed by glucose-6-phosphate isomerase: pgi.
L-Serine => Ammonia + Pyruvate. L-Serine <=> Pyruvate + Ammonia (R00220, EC 4.3.1.17, 4.3.1.19). Catalysed by L-serine dehydratase: K6L26_28330; threonine dehydratase: K6L26_15755, ilvA (K6L26_17525).
D-Gluconic acid => 6-Phospho-D-gluconate. ATP + D-Gluconic acid <=> ADP + 6-Phospho-D-gluconate (R01737, EC 2.7.1.12). Catalysed by gluconokinase: K6L26_17060.
Formaldehyde => Formate. S-(Hydroxymethyl)glutathione + NAD+ <=> S-Formylglutathione + NADH + H+ (R06983, EC 1.1.1.284). Catalysed by S-(hydroxymethyl)glutathione dehydrogenase / alcohol dehydrogenase: K6L26_00310, K6L26_06080, K6L26_21720.
Formamide => Formate + Ammonia. Formamide + H2O <=> Formate + Ammonia (R00524, EC 3.5.1.49). Catalysed by formamidase: K6L26_12870.

Modules complete in this genome:
Serine biosynthesis, glycerate-3P => serine (M00020)
Citrate cycle, first carbon oxidation, oxaloacetate => 2-oxoglutarate (M00010)
Citrate cycle, second carbon oxidation, 2-oxoglutarate => oxaloacetate (M00011)
Glyoxylate cycle (M00012)
Glycolysis, core module involving three-carbon compounds (M00002)
Pentose phosphate pathway (Pentose phosphate cycle) (M00004)
PRPP biosynthesis, ribose-5P => PRPP (M00005)
Pentose phosphate pathway, oxidative phase, glucose-6P => ribulose-5P (M00006)
Glycolysis (Embden-Meyerhof pathway), glucose => pyruvate (M00001)
Pentose phosphate pathway, non-oxidative phase, fructose-6P => ribose-5P (M00007)
Citrate cycle (TCA cycle, Krebs cycle) (M00009)
Propanoyl-CoA metabolism, propanoyl-CoA => succinyl-CoA (M00741)
Glycine cleavage system (M00621)
Phosphate acetyltransferase-acetate kinase pathway, acetyl-CoA => acetate (M00579)
CAM (Crassulacean acid metabolism), dark (M00168)
Pyruvate oxidation, pyruvate => acetyl-CoA (M00307)
Methylcitrate cycle (M00982)
